Pyruvate Metabolism in Pseudomonas putida KT2440
Subsystem of iJN1411final (janisshin/fitPerturbData), a genome-scale metabolic model of Pseudomonas putida KT2440. It holds 6 reactions and 7 genes.

- H2O + L Lactaldehyde + NAD+ → 2 H + L Lactate + Nicotinamide adenine dinucleotide reduced in the cytosol. lactaldehyde dehydrogenase (EC 1.2.1.21), encoded by PP_0545 or PP_2694.
- L Lactate + Ubiquinone 8 → Pyruvate + Ubiquinol 8 in the cytosol. L Lactate dehydrogenase ubiquinone (EC 1.1.2.3), encoded by PP_4736.
- D Lactate + NAD+ ⇌ H + Nicotinamide adenine dinucleotide reduced + Pyruvate in the cytosol. D lactate dehydrogenase (EC 1.1.1.28), encoded by PP_1649.
- H2O + R S Lactoylglutathione → Reduced glutathione + H + D Lactate in the cytosol. hydroxyacylglutathione hydrolase (EC 3.1.2.6), encoded by PP_4144.
- Reduced glutathione + Methylglyoxal → R S Lactoylglutathione in the cytosol. lactoylglutathione lyase (EC 4.4.1.5), encoded by PP_3766.
- D Lactate + Ubiquinone 8 → Pyruvate + Ubiquinol 8 in the cytosol. D lactate dehydrogenase (EC 1.1.2.4), encoded by PP_4737.